Organism: Bos taurus
Category: Metabolic
Propagated by homology from PW038213

Summary:
A triglyceride (TG, triacylglycerol, TAG, or triacylglyceride) is an ester derived from glycerol and three fatty acids. Triglycerides are the main constituents of body fat in humans and other animals, as well as vegetable fat. They are also present in the blood to enable the bidirectional transference of adipose fat and blood glucose from the liver, and are a major component of human skin oils. (Wikipedia) De novo biosynthesis of triglycerides is also known as the phosphatidic acid pathway, and it is mainly associated with the liver and adipose tissue. All membrane-localized enzymes are coloured dark green in the image. First, dihydroxyacetone phosphate (or glycerone phosphate) from glycolysis is used by the cytosolic enzyme glycerol-3-phosphate dehydrogenase [NAD(+)] to synthesize sn-glycerol 3-phosphate. Second, the mitochondrial outer membrane enzyme glycerol-3-phosphate acyltransferase esterifies an acyl-group to the sn-1 position of sn-glycerol 3-phosphate to form 1-acyl-sn-glycerol 3-phosphate (lysophosphatidic acid or LPA). The next three steps are localized to the endoplasmic reticulum membrane. The enzyme 1-acyl-sn-glycerol-3-phosphate acyltransferase converts LPA into phosphatidic acid (1,2-diacyl-sn-glycerol 3-phosphate) by esterifying an acyl-group to the sn-2 position of the glycerol backbone. Next, magnesium-dependent phosphatidate phosphatase catalyzes the conversion of phosphatidic acid into diacylglycerol. Last, the enzyme diacylglycerol O-acyltransferase synthesizes triacylglycerol from diacylglycerol and a fatty acyl-CoA.

Proteins:
Glycerol-3-phosphate dehydrogenase [NAD(+)], cytoplasmic (GPD1, Q5EA88)

Metabolites:
Coenzyme A; DG(8:0/20:0/0:0); Dihydroxyacetone phosphate; Eicosanoyl-CoA; Glycerol 3-phosphate; Hydrogen Ion; Isotridecanoyl-CoA; LysoPA(8:0/0:0); NAD; NADH; Octanoyl-CoA; PA(8:0/20:0); Phosphate; TG(8:0/20:0/i-13:0); Water

Reactions among these elements:
1. Dihydroxyacetone phosphate + NADH => Glycerol 3-phosphate + NAD; catalyst: Glycerol-3-phosphate dehydrogenase [NAD(+)], cytoplasmic (GPD1)
2. Octanoyl-CoA + Glycerol 3-phosphate => Coenzyme A + LysoPA(8:0/0:0); catalyst: Glycerol-3-phosphate acyltransferase (GNPAT)
3. LysoPA(8:0/0:0) + Eicosanoyl-CoA => Coenzyme A + PA(8:0/20:0); catalyst: 1-Acyl-sn-glycerol-3-phosphate acyltransferase
4. PA(8:0/20:0) + Water => DG(8:0/20:0/0:0) + Phosphate; catalyst: Phosphatidate phosphatase
5. DG(8:0/20:0/0:0) + Isotridecanoyl-CoA => TG(8:0/20:0/i-13:0) + Coenzyme A; catalyst: Diacylglycerol O-acyltransferase

Pathway: De Novo Triacylglycerol Biosynthesis TG(8:0/20:0/i-13:0) (PW163730)